model_modified (SysBioChalmers/EnzymeConstrained_humanModels): Butanoate metabolism
Organism: Homo sapiens
9 reactions and 22 genes.

1. HMR_0718, EC 1.1.99.2
   AKG + FADH2 -> 2-hydroxyglutarate + FAD  (cytosol)
   Genes: L2HGDH

2. HMR_0719, EC 1.1.1.95
   AKG + H+ + NADH -> 2-hydroxyglutarate + NAD+  (cytosol)
   Genes: PHGDH

3. HMR_1436, EC 6.2.1.16
   acetoacetate + ATP + CoA -> acetoacetyl-CoA + AMP + PPi  (cytosol)
   Genes: AACS
   Evidence: PMID 4073493

4. HMR_1434, EC 2.3.1.9
   acetoacetyl-CoA + CoA <-> 2 acetyl-CoA  (cytosol)
   Genes: ACAT2
   Evidence: PMID 10064897, 10806397, 1121274, 11330060, 15733928, 1679347, 16927236, 17236799, 1735445, 1979337, 3194209, 6131897, 6378901, 7911016, 8241273

5. HMR_3163, EC 1.3.99.3
   butyryl-CoA + FAD -> crotonyl-CoA + FADH2  (mitochondria)
   Genes: ACAD10 or ACADM or ACADS or ACAD8 or ACAD9 or ACADSB or ACAD11
   Evidence: PMID 13295225, 3597357

6. HMR_7709, EC 4.2.1.55
   (R)-3-hydroxybutanoyl-CoA <-> crotonyl-CoA + H2O  (mitochondria)
   Genes: ECHDC2

7. HMR_4461, EC 1.1.1.30
   (R)-3-hydroxybutanoate + NAD+ <-> acetoacetate + H+ + NADH  (mitochondria)
   Genes: BDH1 or BDH2 or ENSG00000275544
   Evidence: PMID 1639787, 3355176, 3705199, 475768, 719045, 7686368, 8608144, 8679568

8. HMR_4604, EC 2.3.3.10
   acetoacetyl-CoA + acetyl-CoA + H2O -> CoA + H+ + HMG-CoA  (peroxisome)
   Genes: HMGCS1 or HMGCS2
   Evidence: PMID 11087424, 11108725, 1358203, 7893153

9. HMR_5351, EC 1.1.1.27
   2-hydroxybutyrate + NAD+ <-> 2-oxobutyrate + H+ + NADH  (cytosol)
   Genes: LDHB or UEVLD or LDHC or LDHAL6A or LDHAL6B

Genes: L2HGDH, PHGDH, ACAT2, AACS, ACAD10, ACADM, ACADS, ACAD8, ACAD9, ACADSB, ACAD11, BDH1, BDH2, ENSG00000275544, HMGCS1, HMGCS2, LDHB, UEVLD, LDHC, LDHAL6A, LDHAL6B, ECHDC2